One subsystem of AGORA2 Escherichia coli P0299917 5, a genome-scale metabolic model of Escherichia coli P0299917 5, version 2.01: 190 reactions and 28 genes (part 2 of 2).

98. anteisoheptadecanoyl-CDPdiacylglycerolsn-glycerol-3-phosphate 3-phosphatidyltransferase, EC 2.7.8.5
   CDP-1,2-dianteisoheptadecanoylglycerol (14-methyl-hexadecanoyl, anteiso-C17) + Glycerol 3-phosphate -> CMP + H+ + Phosphatidylglycerophosphate (14-methyl-hexadecanoyl, anteiso-C17)  (cytosol)
   Genes: ECP02999175_RS15410 or ECP02999175_RS17815

99. anteisoheptadecanoyl-Phosphatidylglycerophosphate phosphohydrolase, EC 3.1.3.27
   H2O + Phosphatidylglycerophosphate (14-methyl-hexadecanoyl, anteiso-C17) -> Phosphatidylglycerol (14-methyl-hexadecanoyl, anteiso-C17) + phosphate  (cytosol)
   Genes: ECP02999175_RS23505 or ECP02999175_RS18360

100. anteisoheptadecanoyl-CDPdiacylglycerol-serine O-phosphatidyltransferase, EC 2.7.8.8
   CDP-1,2-dianteisoheptadecanoylglycerol (14-methyl-hexadecanoyl, anteiso-C17) + L-serine -> CMP + H+ + Phosphatidylserine (14-methyl-hexadecanoyl, anteiso-C17)  (cytosol)
   Genes: ECP02999175_RS12300

101. anteisoheptadecanoyl-phosphatidylserine decarboxylase, EC 4.1.1.65
   H+ + Phosphatidylserine (14-methyl-hexadecanoyl, anteiso-C17) -> CO2 + Phosphatidylethanolamine (14-methyl-hexadecanoyl, anteiso-C17)  (cytosol)
   Genes: ECP02999175_RS04270

102. isotetradecanoyl-glycerol-3-phosphate O-acyltransferase, EC 2.3.1.15
   Glycerol 3-phosphate + H+ + fa1coa,Iso-C14:0 CoA Isotetradecanoyl-CoA -> 1-isotetradecanoyl-sn-glycerol 3-phosphate (12-methyl-tridecanoyl, iso-C14) + CoA  (cytosol)
   Genes: ECP02999175_RS04845 or (ECP02999175_RS09790 and ECP02999175_RS19615)

103. isotetradecanoyl-1-acylglycerol-3-phosphate O-acyltransferase, EC 2.3.1.51
   1-isotetradecanoyl-sn-glycerol 3-phosphate (12-methyl-tridecanoyl, iso-C14) + fa1coa,Iso-C14:0 CoA Isotetradecanoyl-CoA -> CoA + H+ + 1,2-diisotetradecanoyl-sn-glycerol 3-phosphate (12-methyl-tridecanoyl, iso-C14)  (cytosol)
   Genes: ECP02999175_RS10010

104. isotetradecanoyl-phosphatidate cytidylyltransferase, EC 2.7.7.41
   CTP + H+ + 1,2-diisotetradecanoyl-sn-glycerol 3-phosphate (12-methyl-tridecanoyl, iso-C14) -> CDP-1,2-diisotetradecanoylglycerol (12-methyl-tridecanoyl, iso-C14) + Diphosphate  (cytosol)
   Genes: ECP02999175_RS17810 or ECP02999175_RS24705

105. isotetradecanoyl-CDPdiacylglycerolsn-glycerol-3-phosphate 3-phosphatidyltransferase, EC 2.7.8.5
   CDP-1,2-diisotetradecanoylglycerol (12-methyl-tridecanoyl, iso-C14) + Glycerol 3-phosphate -> CMP + H+ + Phosphatidylglycerophosphate (12-methyltridecanoyl, iso-C14)  (cytosol)
   Genes: ECP02999175_RS15410 or ECP02999175_RS17815

106. isotetradecanoyl-Phosphatidylglycerophosphate phosphohydrolase, EC 3.1.3.27
   H2O + Phosphatidylglycerophosphate (12-methyltridecanoyl, iso-C14) -> Phosphatidylglycerol (12-methyltridecanoyl, iso-C14) + phosphate  (cytosol)
   Genes: ECP02999175_RS23505 or ECP02999175_RS18360

107. isotetradecanoyl-CDPdiacylglycerol-serine O-phosphatidyltransferase, EC 2.7.8.8
   CDP-1,2-diisotetradecanoylglycerol (12-methyl-tridecanoyl, iso-C14) + L-serine -> CMP + H+ + Phosphatidylserine (12-methyl-tridecanoyl, iso-C14)  (cytosol)
   Genes: ECP02999175_RS12300

108. isotetradecanoyl-phosphatidylserine decarboxylase, EC 4.1.1.65
   H+ + Phosphatidylserine (12-methyl-tridecanoyl, iso-C14) -> CO2 + Phosphatidylethanolamine (12-methyl-tridecanoyl, iso-C14)  (cytosol)
   Genes: ECP02999175_RS04270

109. isopentadecanoyl-glycerol-3-phosphate O-acyltransferase, EC 2.3.1.15
   Glycerol 3-phosphate + H+ + fa3coa,Iso-C15:0 CoA Isopentadecanoyl-CoA -> 1-isopentadecanoyl-sn-glycerol 3-phosphate (13-methyl-tetradecanoyl, iso-C15) + CoA  (cytosol)
   Genes: ECP02999175_RS04845 or (ECP02999175_RS09790 and ECP02999175_RS19615)

110. isopentadecanoyl-1-acylglycerol-3-phosphate O-acyltransferase, EC 2.3.1.51
   1-isopentadecanoyl-sn-glycerol 3-phosphate (13-methyl-tetradecanoyl, iso-C15) + fa3coa,Iso-C15:0 CoA Isopentadecanoyl-CoA -> CoA + H+ + 1,2-diisopentadecanoyl-sn-glycerol 3-phosphate (13-methyl-tetradecanoyl, iso-C15)  (cytosol)
   Genes: ECP02999175_RS10010

111. isopentadecanoyl-phosphatidate cytidylyltransferase, EC 2.7.7.41
   CTP + H+ + 1,2-diisopentadecanoyl-sn-glycerol 3-phosphate (13-methyl-tetradecanoyl, iso-C15) -> CDP-1,2-diisopentadecanoylglycerol (13-methyl-tetradecanoyl, iso-C15) + Diphosphate  (cytosol)
   Genes: ECP02999175_RS24705 or ECP02999175_RS17810

112. isopentadecanoyl-CDPdiacylglycerolsn-glycerol-3-phosphate 3-phosphatidyltransferase, EC 2.7.8.5
   CDP-1,2-diisopentadecanoylglycerol (13-methyl-tetradecanoyl, iso-C15) + Glycerol 3-phosphate -> CMP + H+ + Phosphatidylglycerophosphate (13-methyltetradecanoyl, iso-C15)  (cytosol)
   Genes: ECP02999175_RS17815 or ECP02999175_RS15410

113. isopentadecanoyl-Phosphatidylglycerophosphate phosphohydrolase, EC 3.1.3.27
   H2O + Phosphatidylglycerophosphate (13-methyltetradecanoyl, iso-C15) -> Phosphatidylglycerol (13-methyltetradecanoyl, iso-C15) + phosphate  (cytosol)
   Genes: ECP02999175_RS23505 or ECP02999175_RS18360

114. isopentadecanoyl-CDPdiacylglycerol-serine O-phosphatidyltransferase, EC 2.7.8.8
   CDP-1,2-diisopentadecanoylglycerol (13-methyl-tetradecanoyl, iso-C15) + L-serine -> CMP + H+ + Phosphatidylserine (13-methyl-tetradecanoyl, iso-C15)  (cytosol)
   Genes: ECP02999175_RS12300

115. isopentadecanoyl-phosphatidylserine decarboxylase, EC 4.1.1.65
   H+ + Phosphatidylserine (13-methyl-tetradecanoyl, iso-C15) -> CO2 + Phosphatidylethanolamine (13-methyl-tetradecanoyl, iso-C15)  (cytosol)
   Genes: ECP02999175_RS04270

116. isohexadecanoyl-glycerol-3-phosphate O-acyltransferase, EC 2.3.1.15
   Glycerol 3-phosphate + H+ + fa6coa,Iso-C16:0 CoA Isohexadecanoyl-CoA -> 1-isohexadecanoyl-sn-glycerol 3-phosphate (14-methyl-pentadecanoyl, iso-C16) + CoA  (cytosol)
   Genes: ECP02999175_RS04845 or (ECP02999175_RS19615 and ECP02999175_RS09790)

117. isohexadecanoyl-1-acylglycerol-3-phosphate O-acyltransferase, EC 2.3.1.51
   1-isohexadecanoyl-sn-glycerol 3-phosphate (14-methyl-pentadecanoyl, iso-C16) + fa6coa,Iso-C16:0 CoA Isohexadecanoyl-CoA -> CoA + H+ + 1,2-diisohexadecanoyl-sn-glycerol 3-phosphate (14-methyl-pentadecanoyl, iso-C16)  (cytosol)
   Genes: ECP02999175_RS10010

118. isohexadecanoyl-phosphatidate cytidylyltransferase, EC 2.7.7.41
   CTP + H+ + 1,2-diisohexadecanoyl-sn-glycerol 3-phosphate (14-methyl-pentadecanoyl, iso-C16) -> CDP-1,2-diisohexadecanoylglycerol (14-methyl-pentadecanoyl, iso-C16) + Diphosphate  (cytosol)
   Genes: ECP02999175_RS17810 or ECP02999175_RS24705

119. isohexadecanoyl-CDPdiacylglycerolsn-glycerol-3-phosphate 3-phosphatidyltransferase, EC 2.7.8.5
   CDP-1,2-diisohexadecanoylglycerol (14-methyl-pentadecanoyl, iso-C16) + Glycerol 3-phosphate -> CMP + H+ + Phosphatidylglycerophosphate (14-methylpentadecanoyl, iso-C16)  (cytosol)
   Genes: ECP02999175_RS17815 or ECP02999175_RS15410

120. isohexadecanoyl-Phosphatidylglycerophosphate phosphohydrolase, EC 3.1.3.27
   H2O + Phosphatidylglycerophosphate (14-methylpentadecanoyl, iso-C16) -> Phosphatidylglycerol (14-methylpentadecanoyl, iso-C16) + phosphate  (cytosol)
   Genes: ECP02999175_RS23505 or ECP02999175_RS18360

121. isohexadecanoyl-CDPdiacylglycerol-serine O-phosphatidyltransferase, EC 2.7.8.8
   CDP-1,2-diisohexadecanoylglycerol (14-methyl-pentadecanoyl, iso-C16) + L-serine -> CMP + H+ + Phosphatidylserine (14-methyl-pentadecanoyl, iso-C16)  (cytosol)
   Genes: ECP02999175_RS12300

122. isohexadecanoyl-phosphatidylserine decarboxylase, EC 4.1.1.65
   H+ + Phosphatidylserine (14-methyl-pentadecanoyl, iso-C16) -> CO2 + Phosphatidylethanolamine (14-methyl-pentadecanoyl, iso-C16)  (cytosol)
   Genes: ECP02999175_RS04270

123. isoheptadecanoyl-glycerol-3-phosphate O-acyltransferase, EC 2.3.1.15
   Glycerol 3-phosphate + fa11coa, Iso-C17:0 CoA Isoheptadecanoyl-CoA -> 1-isoheptadecanoyl-sn-glycerol 3-phosphate (15-methyl-hexadecanoyl, iso-C17) + CoA  (cytosol)
   Genes: ECP02999175_RS04845 or (ECP02999175_RS19615 and ECP02999175_RS09790)

124. isoheptadecanoyl-1-acylglycerol-3-phosphate O-acyltransferase, EC 2.3.1.51
   1-isoheptadecanoyl-sn-glycerol 3-phosphate (15-methyl-hexadecanoyl, iso-C17) + fa11coa, Iso-C17:0 CoA Isoheptadecanoyl-CoA -> CoA + 1,2-diisoheptadecanoyl-sn-glycerol 3-phosphate (15-methyl-hexadecanoyl, iso-C17)  (cytosol)
   Genes: ECP02999175_RS10010

125. isoheptadecanoyl-phosphatidate cytidylyltransferase, EC 2.7.7.41
   CTP + H+ + 1,2-diisoheptadecanoyl-sn-glycerol 3-phosphate (15-methyl-hexadecanoyl, iso-C17) -> CDP-1,2-diisoheptadecanoylglycerol (15-methyl-hexadecanoyl, iso-C17) + Diphosphate  (cytosol)
   Genes: ECP02999175_RS17810 or ECP02999175_RS24705

126. isoheptadecanoyl-CDPdiacylglycerolsn-glycerol-3-phosphate 3-phosphatidyltransferase, EC 2.7.8.5
   CDP-1,2-diisoheptadecanoylglycerol (15-methyl-hexadecanoyl, iso-C17) + Glycerol 3-phosphate -> CMP + H+ + Phosphatidylglycerophosphate (15-methyl-hexadecanoyl, iso-C17)  (cytosol)
   Genes: ECP02999175_RS15410 or ECP02999175_RS17815

127. isoheptadecanoyl-Phosphatidylglycerophosphate phosphohydrolase, EC 3.1.3.27
   H2O + Phosphatidylglycerophosphate (15-methyl-hexadecanoyl, iso-C17) -> Phosphatidylglycerol (15-methyl-hexadecanoyl, iso-C17) + phosphate  (cytosol)
   Genes: ECP02999175_RS23505 or ECP02999175_RS18360

128. isoheptadecanoyl-CDPdiacylglycerol-serine O-phosphatidyltransferase, EC 2.7.8.8
   CDP-1,2-diisoheptadecanoylglycerol (15-methyl-hexadecanoyl, iso-C17) + L-serine -> CMP + H+ + Phosphatidylserine (15-methyl-hexadecanoyl, iso-C17)  (cytosol)
   Genes: ECP02999175_RS12300

129. isoheptadecanoyl-phosphatidylserine decarboxylase, EC 4.1.1.65
   H+ + Phosphatidylserine (15-methyl-hexadecanoyl, iso-C17) -> CO2 + Phosphatidylethanolamine (15-methyl-hexadecanoyl, iso-C17)  (cytosol)
   Genes: ECP02999175_RS04270

130. Glycerol-3-Phosphate Dehydrogenase (NAD), EC 1.1.1.94
   Glycerol 3-phosphate + NAD+ <-> Dihydroxyacetone phosphate + H+ + NADH  (cytosol)
   Genes: ECP02999175_RS07235

131. Alkaline Phosphatase, EC 3.1.3.1
   Dihydroxyacetone phosphate + H2O -> glycerone + phosphate  (cytosol)
   Genes: ECP02999175_RS23675

132. glycerol-3-phosphate dehydrogenase (NADP), EC 1.1.1.94
   Glycerol 3-phosphate + NADP+ -> Dihydroxyacetone phosphate + H+ + NADPH  (cytosol)
   Genes: ECP02999175_RS07235

133. glycerol-3-phosphate dehydrogenase (ubiquinone-8), EC 1.1.99.5
   Glycerol 3-phosphate + Ubiquinone-8 -> Dihydroxyacetone phosphate + Ubiquinol-8  (cytosol)
   Genes: ECP02999175_RS08320 or (ECP02999175_RS13840 and ECP02999175_RS13835)

134. glycerol-3-phosphate dehydrogenase (menaquinone-8), EC 1.1.99.5
   Glycerol 3-phosphate + Menaquinone 8 -> Dihydroxyacetone phosphate + Menaquinol 8  (cytosol)
   Genes: ECP02999175_RS08320 or (ECP02999175_RS13840 and ECP02999175_RS13835)

135. glycerol-3-phosphate dehydrogenase (demethylmenaquinone-8), EC 1.1.99.5
   2-Demethylmenaquinone 8 + Glycerol 3-phosphate -> 2-Demethylmenaquinol 8 + Dihydroxyacetone phosphate  (cytosol)
   Genes: ECP02999175_RS08320 or (ECP02999175_RS13840 and ECP02999175_RS13835)

136. glycerol 3 phosphate dehydrogenase FAD irreversible
   FAD + Glycerol 3-phosphate -> Dihydroxyacetone phosphate + FADH2  (cytosol)
   Genes: ECP02999175_RS13835 or ECP02999175_RS08320 or ECP02999175_RS13840

137. Phosphatidylserine syntase (n-C14:0), EC 2.7.8.8
   CDP-1,2-ditetradecanoylglycerol + L-serine -> CMP + H+ + phosphatidylserine (ditetradecanoyl, n-C14:0)  (cytosol)
   Genes: ECP02999175_RS12300

138. Phosphatidylserine decarboxylase (n-C14:0), EC 4.1.1.65
   H+ + phosphatidylserine (ditetradecanoyl, n-C14:0) -> CO2 + phosphatidylethanolamine (ditetradecanoyl, n-C14:0)  (cytosol)
   Genes: ECP02999175_RS04270

139. 6-carboxyhexanoate-CoA ligase, EC 6.2.1.14
   ATP + CoA + Pimelate -> AMP + Pimeloyl-CoA + Diphosphate  (cytosol)

140. diacylglycerol kinase (n-C12:0), EC 2.7.1.107
   1,2-Diacyl-sn-glycerol (didodecanoyl, n-C12:0) + ATP -> ADP + H+ + 1,2-didodecanoyl-sn-glycerol 3-phosphate  (cytosol)
   Genes: ECP02999175_RS04840

141. diacylglycerol kinase (n-C14:0), EC 2.7.1.107
   1,2-Diacyl-sn-glycerol (ditetradecanoyl, n-C14:0) + ATP -> ADP + H+ + 1,2-ditetradecanoyl-sn-glycerol 3-phosphate  (cytosol)
   Genes: ECP02999175_RS04840

142. diacylglycerol kinase (n-C14:1), EC 2.7.1.107
   1,2-Diacyl-sn-glycerol (ditetradec-7-enoyl, n-C14:1) + ATP -> ADP + H+ + 1,2-ditetradec-7-enoyl-sn-glycerol 3-phosphate  (cytosol)
   Genes: ECP02999175_RS04840

143. diacylglycerol kinase (n-C16:0), EC 2.7.1.107
   1,2-Diacyl-sn-glycerol (dihexadecanoyl, n-C16:0) + ATP -> ADP + H+ + 1,2-dihexadecanoyl-sn-glycerol 3-phosphate  (cytosol)
   Genes: ECP02999175_RS04840

144. diacylglycerol kinase (n-C16:1), EC 2.7.1.107
   1,2-Diacyl-sn-glycerol (dihexadec-9-enoyl, n-C16:1) + ATP -> ADP + H+ + 1,2-dihexadec-9-enoyl-sn-glycerol 3-phosphate  (cytosol)
   Genes: ECP02999175_RS04840

145. diacylglycerol kinase (n-C18:0), EC 2.7.1.107
   1,2-Diacyl-sn-glycerol (dioctadecanoyl, n-C18:0) + ATP -> ADP + H+ + 1,2-dioctadecanoyl-sn-glycerol 3-phosphate  (cytosol)
   Genes: ECP02999175_RS04840

146. diacylglycerol kinase (n-C18:1), EC 2.7.1.107
   1,2-Diacyl-sn-glycerol (dioctadec-11-enoyl, n-C18:1) + ATP -> ADP + H+ + 1,2-dioctadec-11-enoyl-sn-glycerol 3-phosphate  (cytosol)
   Genes: ECP02999175_RS04840

147. Glycerophosphodiester Phosphodiesterase (Glycerophosphocholine), EC 3.1.4.2, 3.1.4.46
   sn-Glycero-3-phosphocholine + H2O -> Choline + Glycerol 3-phosphate + H+  (cytosol)
   Genes: ECP02999175_RS08205 or ECP02999175_RS13850

148. anteisoheptadecanoyl-Diacylglycerol kinase, EC 2.7.1.107
   1,2-Dianteisoheptadecanoyl-sn-glycerol + ATP -> ADP + H+ + 1,2-dianteisoheptadecanoyl-sn-glycerol 3-phosphate (14-methyl-hexadecanoyl, anteiso-C17)  (cytosol)
   Genes: ECP02999175_RS04840

149. anteisopentadecanoyl-Diacylglycerol kinase, EC 2.7.1.107
   1,2-Dianteisopentadecanoyl-sn-glycerol + ATP -> ADP + H+ + 1,2-dianteisopentadecanoyl-sn-glycerol 3-phosphate (12-methyl-tetradecanoyl, anteiso-C15)  (cytosol)
   Genes: ECP02999175_RS04840

150. isoheptadecanoyl-Diacylglycerol kinase, EC 2.7.1.107
   1,2-Diisoheptadecanoyl-sn-glycerol + ATP -> ADP + H+ + 1,2-diisoheptadecanoyl-sn-glycerol 3-phosphate (15-methyl-hexadecanoyl, iso-C17)  (cytosol)
   Genes: ECP02999175_RS04840

151. isohexadecanoyl-Diacylglycerol kinase, EC 2.7.1.107
   1,2-Diisohexadecanoyl-sn-glycerol + ATP -> ADP + H+ + 1,2-diisohexadecanoyl-sn-glycerol 3-phosphate (14-methyl-pentadecanoyl, iso-C16)  (cytosol)
   Genes: ECP02999175_RS04840

152. isopentadecanoyl-Diacylglycerol kinase, EC 2.7.1.107
   1,2-Diisopentadecanoyl-sn-glycerol + ATP -> ADP + H+ + 1,2-diisopentadecanoyl-sn-glycerol 3-phosphate (13-methyl-tetradecanoyl, iso-C15)  (cytosol)
   Genes: ECP02999175_RS04840

153. isotetradecanoyl-Diacylglycerol kinase, EC 2.7.1.107
   1,2-Diisotetradecanoyl-sn-glycerol + ATP -> ADP + H+ + 1,2-diisotetradecanoyl-sn-glycerol 3-phosphate (12-methyl-tridecanoyl, iso-C14)  (cytosol)
   Genes: ECP02999175_RS04840

154. Lysophospholipase L1 (2-acylglycerophosphoethanolamine, n-C12:0), EC 3.1.1.5
   1-Acyl-sn-glycero-3-phosphoethanolamine (n-C12:0) + H2O -> laurate + sn-Glycero-3-phosphoethanolamine + H+  (cytosol)
   Genes: ECP02999175_RS05885

155. Glycerophosphodiester phosphodiesterase (Glycerophosphoethanolamine), EC 3.1.4.46
   sn-Glycero-3-phosphoethanolamine + H2O -> Ethanolamine + Glycerol 3-phosphate + H+  (cytosol)
   Genes: ECP02999175_RS08205 or ECP02999175_RS13850

156. Lysophospholipase L1 (2-acylglycerophosphoethanolamine, n-C14:0), EC 3.1.1.5
   1-Acyl-sn-glycero-3-phosphoethanolamine (n-C14:0) + H2O -> sn-Glycero-3-phosphoethanolamine + H+ + tetradecanoate (n-C14:0)  (cytosol)
   Genes: ECP02999175_RS05885

157. Lysophospholipase L1 (2-acylglycerophosphoethanolamine, n-C14:1), EC 3.1.1.5
   1-Acyl-sn-glycero-3-phosphoethanolamine (n-C14:1) + H2O -> sn-Glycero-3-phosphoethanolamine + H+ + tetradecenoate (n-C14:1)  (cytosol)
   Genes: ECP02999175_RS05885

158. Lysophospholipase L1 (2-acylglycerophosphoethanolamine, n-C16:0), EC 3.1.1.5
   1-Acyl-sn-glycero-3-phosphoethanolamine (n-C16:0) + H2O -> sn-Glycero-3-phosphoethanolamine + H+ + Hexadecanoate (n-C16:0)  (cytosol)
   Genes: ECP02999175_RS05885

159. Lysophospholipase L1 (2-acylglycerophosphoethanolamine, n-C16:1), EC 3.1.1.5
   1-Acyl-sn-glycero-3-phosphoethanolamine (n-C16:1) + H2O -> sn-Glycero-3-phosphoethanolamine + H+ + Hexadecenoate (n-C16:1)  (cytosol)
   Genes: ECP02999175_RS05885

160. Lysophospholipase L1 (2-acylglycerophosphoethanolamine, n-C18:0), EC 3.1.1.5
   1-Acyl-sn-glycero-3-phosphoethanolamine (n-C18:0) + H2O -> sn-Glycero-3-phosphoethanolamine + H+ + octadecanoate (n-C18:0)  (cytosol)
   Genes: ECP02999175_RS05885

161. Lysophospholipase L1 (2-acylglycerophosphoethanolamine, n-C18:1), EC 3.1.1.5
   1-Acyl-sn-glycero-3-phosphoethanolamine (n-C18:1) + H2O -> sn-Glycero-3-phosphoethanolamine + H+ + octadecenoate (n-C18:1)  (cytosol)
   Genes: ECP02999175_RS05885

162. Lysophospholipase L1 (2-acylglycerophosphoglycerol, n-C12:0), EC 3.1.1.5
   1-Acyl-sn-glycero-3-phosphoglycerol (n-C12:0) + H2O -> laurate + Glycerophosphoglycerol + H+  (cytosol)
   Genes: ECP02999175_RS05885

163. Glycerophosphodiester phosphodiesterase (Glycerophosphoglycerol), EC 3.1.4.46
   Glycerophosphoglycerol + H2O -> Glycerol 3-phosphate + Glycerol + H+  (cytosol)
   Genes: ECP02999175_RS08205 or ECP02999175_RS13850

164. Lysophospholipase L1 (2-acylglycerophosphoglycerol, n-C14:0), EC 3.1.1.5
   1-Acyl-sn-glycero-3-phosphoglycerol (n-C14:0) + H2O -> Glycerophosphoglycerol + H+ + tetradecanoate (n-C14:0)  (cytosol)
   Genes: ECP02999175_RS05885

165. Lysophospholipase L1 (2-acylglycerophosphoglycerol, n-C14:1), EC 3.1.1.5
   1-Acyl-sn-glycero-3-phosphoglycerol (n-C14:1) + H2O -> Glycerophosphoglycerol + H+ + tetradecenoate (n-C14:1)  (cytosol)
   Genes: ECP02999175_RS05885

166. Lysophospholipase L1 (2-acylglycerophosphoglycerol, n-C16:0), EC 3.1.1.5
   1-Acyl-sn-glycero-3-phosphoglycerol (n-C16:0) + H2O -> Glycerophosphoglycerol + H+ + Hexadecanoate (n-C16:0)  (cytosol)
   Genes: ECP02999175_RS05885

167. Lysophospholipase L1 (2-acylglycerophosphoglycerol, n-C16:1), EC 3.1.1.5
   1-Acyl-sn-glycero-3-phosphoglycerol (n-C16:1) + H2O -> Glycerophosphoglycerol + H+ + Hexadecenoate (n-C16:1)  (cytosol)
   Genes: ECP02999175_RS05885

168. Lysophospholipase L1 (2-acylglycerophosphoglycerol, n-C18:0), EC 3.1.1.5
   1-Acyl-sn-glycero-3-phosphoglycerol (n-C18:0) + H2O -> Glycerophosphoglycerol + H+ + octadecanoate (n-C18:0)  (cytosol)
   Genes: ECP02999175_RS05885

169. Lysophospholipase L1 (2-acylglycerophosphoglycerol, n-C18:1), EC 3.1.1.5
   1-Acyl-sn-glycero-3-phosphoglycerol (n-C18:1) + H2O -> Glycerophosphoglycerol + H+ + octadecenoate (n-C18:1)  (cytosol)
   Genes: ECP02999175_RS05885

170. Lysophospholipase L2 (2-acylglycerophosphotidate, n-C12:0), EC 3.1.1.5
   2-dodecanoyl-sn-glycerol 3-phosphate + H2O -> laurate + Glycerol 3-phosphate + 2 H+  (cytosol)
   Genes: ECP02999175_RS05885

171. Lysophospholipase L2 (2-acylglycerophosphotidate, n-C14:0), EC 3.1.1.5
   2-tetradecanoyl-sn-glycerol 3-phosphate + H2O -> Glycerol 3-phosphate + 2 H+ + tetradecanoate (n-C14:0)  (cytosol)
   Genes: ECP02999175_RS05885

172. Lysophospholipase L2 (2-acylglycerophosphotidate, n-C14:1), EC 3.1.1.5
   2-tetradec-7-enoyl-sn-glycerol 3-phosphate + H2O -> Glycerol 3-phosphate + 2 H+ + tetradecenoate (n-C14:1)  (cytosol)
   Genes: ECP02999175_RS05885

173. Lysophospholipase L2 (2-acylglycerophosphotidate, n-C16:0), EC 3.1.1.5
   2-hexadecanoyl-sn-glycerol 3-phosphate + H2O -> Glycerol 3-phosphate + 2 H+ + Hexadecanoate (n-C16:0)  (cytosol)
   Genes: ECP02999175_RS05885

174. Lysophospholipase L2 (2-acylglycerophosphotidate, n-C16:1), EC 3.1.1.5
   2-hexadec-9-enoyl-sn-glycerol 3-phosphate + H2O -> Glycerol 3-phosphate + 2 H+ + Hexadecenoate (n-C16:1)  (cytosol)
   Genes: ECP02999175_RS05885

175. Lysophospholipase L2 (2-acylglycerophosphotidate, n-C18:0), EC 3.1.1.5
   2-octadecanoyl-sn-glycerol 3-phosphate + H2O -> Glycerol 3-phosphate + 2 H+ + octadecanoate (n-C18:0)  (cytosol)
   Genes: ECP02999175_RS05885

176. Lysophospholipase L2 (2-acylglycerophosphotidate, n-C18:1), EC 3.1.1.5
   2-octadec-11-enoyl-sn-glycerol 3-phosphate + H2O -> Glycerol 3-phosphate + 2 H+ + octadecenoate (n-C18:1)  (cytosol)
   Genes: ECP02999175_RS05885

177. Lysophospholipase L2 (2-acylglycerophosphoethanolamine, n-C12:0), EC 3.1.1.5
   2-Acyl-sn-glycero-3-phosphoethanolamine (n-C12:0) + H2O -> laurate + sn-Glycero-3-phosphoethanolamine + H+  (cytosol)
   Genes: ECP02999175_RS05885

178. Lysophospholipase L2 (2-acylglycerophosphoethanolamine, n-C14:0), EC 3.1.1.5
   2-Acyl-sn-glycero-3-phosphoethanolamine (n-C14:0) + H2O -> sn-Glycero-3-phosphoethanolamine + H+ + tetradecanoate (n-C14:0)  (cytosol)
   Genes: ECP02999175_RS05885

179. Lysophospholipase L2 (2-acylglycerophosphoethanolamine, n-C14:1), EC 3.1.1.5
   2-Acyl-sn-glycero-3-phosphoethanolamine (n-C14:1) + H2O -> sn-Glycero-3-phosphoethanolamine + H+ + tetradecenoate (n-C14:1)  (cytosol)
   Genes: ECP02999175_RS05885

180. Lysophospholipase L2 (2-acylglycerophosphoethanolamine, n-C16:0), EC 3.1.1.5
   2-Acyl-sn-glycero-3-phosphoethanolamine (n-C16:0) + H2O -> sn-Glycero-3-phosphoethanolamine + H+ + Hexadecanoate (n-C16:0)  (cytosol)
   Genes: ECP02999175_RS05885

181. Lysophospholipase L2 (2-acylglycerophosphoethanolamine, n-C16:1), EC 3.1.1.5
   2-Acyl-sn-glycero-3-phosphoethanolamine (n-C16:1) + H2O -> sn-Glycero-3-phosphoethanolamine + H+ + Hexadecenoate (n-C16:1)  (cytosol)
   Genes: ECP02999175_RS05885

182. Lysophospholipase L2 (2-acylglycerophosphoethanolamine, n-C18:0), EC 3.1.1.5
   2-Acyl-sn-glycero-3-phosphoethanolamine (n-C18:0) + H2O -> sn-Glycero-3-phosphoethanolamine + H+ + octadecanoate (n-C18:0)  (cytosol)
   Genes: ECP02999175_RS05885

183. Lysophospholipase L2 (2-acylglycerophosphoethanolamine, n-C18:1), EC 3.1.1.5
   2-Acyl-sn-glycero-3-phosphoethanolamine (n-C18:1) + H2O -> sn-Glycero-3-phosphoethanolamine + H+ + octadecenoate (n-C18:1)  (cytosol)
   Genes: ECP02999175_RS05885

184. Lysophospholipase L2 (2-acylglycerophosphoglycerol, n-C12:0), EC 3.1.1.5
   2-Acyl-sn-glycero-3-phosphoglycerol (n-C12:0) + H2O -> laurate + Glycerophosphoglycerol + H+  (cytosol)
   Genes: ECP02999175_RS05885

185. Lysophospholipase L2 (2-acylglycerophosphoglycerol, n-C14:0), EC 3.1.1.5
   2-Acyl-sn-glycero-3-phosphoglycerol (n-C14:0) + H2O -> Glycerophosphoglycerol + H+ + tetradecanoate (n-C14:0)  (cytosol)
   Genes: ECP02999175_RS05885

186. Lysophospholipase L2 (2-acylglycerophosphoglycerol, n-C14:1), EC 3.1.1.5
   2-Acyl-sn-glycero-3-phosphoglycerol (n-C14:1) + H2O -> Glycerophosphoglycerol + H+ + tetradecenoate (n-C14:1)  (cytosol)
   Genes: ECP02999175_RS05885

187. Lysophospholipase L2 (2-acylglycerophosphoglycerol, n-C16:0), EC 3.1.1.5
   2-Acyl-sn-glycero-3-phosphoglycerol (n-C16:0) + H2O -> Glycerophosphoglycerol + H+ + Hexadecanoate (n-C16:0)  (cytosol)
   Genes: ECP02999175_RS05885

188. Lysophospholipase L2 (2-acylglycerophosphoglycerol, n-C16:1), EC 3.1.1.5
   2-Acyl-sn-glycero-3-phosphoglycerol (n-C16:1) + H2O -> Glycerophosphoglycerol + H+ + Hexadecenoate (n-C16:1)  (cytosol)
   Genes: ECP02999175_RS05885

189. Lysophospholipase L2 (2-acylglycerophosphoglycerol, n-C18:0), EC 3.1.1.5
   2-Acyl-sn-glycero-3-phosphoglycerol (n-C18:0) + H2O -> Glycerophosphoglycerol + H+ + octadecanoate (n-C18:0)  (cytosol)
   Genes: ECP02999175_RS05885

190. Lysophospholipase L2 (2-acylglycerophosphoglycerol, n-C18:1), EC 3.1.1.5
   2-Acyl-sn-glycero-3-phosphoglycerol (n-C18:1) + H2O -> Glycerophosphoglycerol + H+ + octadecenoate (n-C18:1)  (cytosol)
   Genes: ECP02999175_RS05885

Subsystem: Glycerophospholipid metabolism